EMBL GEMs Barnesiella viscericola DSM 18177 C46 DSM 18177: Cell Envelope Biosynthesis
Organism: Barnesiella viscericola DSM 18177 C46 DSM 18177
115 reactions and 26 genes.
The model file names no subsystems; reactions are grouped by the subsystem or pathway that their identifiers have in BiGG, VMH, KEGG or MetaCyc, so a group may be only a fragment of its pathway.

reaction | equation | compartment | EC | gene rule | PMID
3-oxoacyl-[acyl-carrier-protein] reductase (n-C4:0) | Acetoacetyl-ACP + H+ + NADPH <-> (3R)-3-Hydroxyacyl-[acyl-carrier protein] + NADP+ | cytosol | 1.1.1.100 | BARVI_RS08845 [WP_025278889_1] or fabG [WP_025279307_1] | -
3-hydroxyacyl-[acyl-carrier-protein] dehydratase (n-C4:0) | (3R)-3-Hydroxyacyl-[acyl-carrier protein] -> But-2-enoyl-[acyl-carrier protein] + H2O | cytosol | 4.2.1.58 | - | -
Enoyl-[acyl-carrier-protein] reductase (NADH) (n-C4:0) | But-2-enoyl-[acyl-carrier protein] + H+ + NADH -> Butyryl-ACP (n-C4:0ACP) + NAD+ | cytosol | 2.3.1.- | BARVI_RS04570 [WP_025278094_1] | -
3-oxoacyl-[acyl-carrier-protein] synthase (n-C6:0) | Butyryl-ACP (n-C4:0ACP) + H+ + Malonyl-[acyl-carrier protein] -> 3-Oxohexanoyl-[acyl-carrier protein] + Acyl carrier protein + CO2 | cytosol | 2.3.1.86 | fabF [WP_025278501_1] or BARVI_RS06180 [WP_038534292_1] | -
3-oxoacyl-[acyl-carrier-protein] reductase (n-C6:0) | 3-Oxohexanoyl-[acyl-carrier protein] + H+ + NADPH <-> (R)-3-Hydroxyhexanoyl-[acyl-carrier protein] + NADP+ | cytosol | 2.3.1.86 | BARVI_RS08845 [WP_025278889_1] or fabG [WP_025279307_1] | -
3-hydroxyacyl-[acyl-carrier-protein] dehydratase (n-C6:0) | (R)-3-Hydroxyhexanoyl-[acyl-carrier protein] -> H2O + Trans-Hex-2-enoyl-[acyl-carrier protein] | cytosol | 4.2.1.59 | - | -
Enoyl-[acyl-carrier-protein] reductase (NADH) (n-C6:0) | H+ + NADH + Trans-Hex-2-enoyl-[acyl-carrier protein] -> Hexanoyl-ACP (n-C6:0ACP) + NAD+ | cytosol | 2.3.1.- | BARVI_RS04570 [WP_025278094_1] | -
3-oxoacyl-[acyl-carrier-protein] synthase (n-C8:0) | H+ + Hexanoyl-ACP (n-C6:0ACP) + Malonyl-[acyl-carrier protein] -> 3-Oxooctanoyl-[acyl-carrier protein] + Acyl carrier protein + CO2 | cytosol | 2.3.1.86 | fabF [WP_025278501_1] or BARVI_RS06180 [WP_038534292_1] | -
3-oxoacyl-[acyl-carrier-protein] reductase (n-C8:0) | 3-Oxooctanoyl-[acyl-carrier protein] + H+ + NADPH <-> (R)-3-Hydroxyoctanoyl-[acyl-carrier protein] + NADP+ | cytosol | 2.3.1.86 | BARVI_RS08845 [WP_025278889_1] or fabG [WP_025279307_1] | -
3-hydroxyacyl-[acyl-carrier-protein] dehydratase (n-C8:0) | (R)-3-Hydroxyoctanoyl-[acyl-carrier protein] -> H2O + Trans-Oct-2-enoyl-[acyl-carrier protein] | cytosol | 4.2.1.59 | - | -
Enoyl-[acyl-carrier-protein] reductase (NADH) (n-C8:0) | H+ + NADH + Trans-Oct-2-enoyl-[acyl-carrier protein] -> NAD+ + Octanoyl-ACP (n-C8:0ACP) | cytosol | 2.3.1.- | BARVI_RS04570 [WP_025278094_1] | -
3-oxoacyl-[acyl-carrier-protein] synthase (n-C10:0) | H+ + Malonyl-[acyl-carrier protein] + Octanoyl-ACP (n-C8:0ACP) -> 3-Oxodecanoyl-[acyl-carrier protein] + Acyl carrier protein + CO2 | cytosol | 2.3.1.86 | fabF [WP_025278501_1] or BARVI_RS06180 [WP_038534292_1] | -
3-oxoacyl-[acyl-carrier-protein] reductase (n-C10:0) | 3-Oxodecanoyl-[acyl-carrier protein] + H+ + NADPH <-> (R)-3-Hydroxydecanoyl-[acyl-carrier protein] + NADP+ | cytosol | 2.3.1.86 | BARVI_RS08845 [WP_025278889_1] or fabG [WP_025279307_1] | -
3-hydroxyacyl-[acyl-carrier-protein] dehydratase (n-C10:0) | (R)-3-Hydroxydecanoyl-[acyl-carrier protein] -> H2O + Trans-Dec-2-enoyl-[acyl-carrier protein] | cytosol | 4.2.1.59 | - | -
Enoyl-[acyl-carrier-protein] reductase (NADH) (n-C10:0) | H+ + NADH + Trans-Dec-2-enoyl-[acyl-carrier protein] -> Decanoyl-ACP (n-C10:0ACP) + NAD+ | cytosol | 2.3.1.- | BARVI_RS04570 [WP_025278094_1] | -
3-oxoacyl-[acyl-carrier-protein] synthase (n-C12:0) | Decanoyl-ACP (n-C10:0ACP) + H+ + Malonyl-[acyl-carrier protein] -> 3-Oxododecanoyl-[acyl-carrier protein] + Acyl carrier protein + CO2 | cytosol | 2.3.1.86 | fabF [WP_025278501_1] or BARVI_RS06180 [WP_038534292_1] | -
3-oxoacyl-[acyl-carrier-protein] reductase (n-C12:0) | 3-Oxododecanoyl-[acyl-carrier protein] + H+ + NADPH <-> (R)-3-Hydroxydodecanoyl-[acyl-carrier protein] + NADP+ | cytosol | 2.3.1.86 | BARVI_RS08845 [WP_025278889_1] or fabG [WP_025279307_1] | -
3-hydroxyacyl-[acyl-carrier-protein] dehydratase (n-C12:0) | (R)-3-Hydroxydodecanoyl-[acyl-carrier protein] -> H2O + Trans-Dodec-2-enoyl-[acyl-carrier protein] | cytosol | 4.2.1.59 | - | -
Enoyl-[acyl-carrier-protein] reductase (NADH) (n-C12:0) | H+ + NADH + Trans-Dodec-2-enoyl-[acyl-carrier protein] -> Dodecanoyl-ACP (n-C12:0ACP) + NAD+ | cytosol | 2.3.1.- | BARVI_RS04570 [WP_025278094_1] | -
3-oxoacyl-[acyl-carrier-protein] synthase (n-C14:0) | Dodecanoyl-ACP (n-C12:0ACP) + H+ + Malonyl-[acyl-carrier protein] -> 3-Oxotetradecanoyl-[acyl-carrier protein] + Acyl carrier protein + CO2 | cytosol | 2.3.1.86 | fabF [WP_025278501_1] or BARVI_RS06180 [WP_038534292_1] | -
3-oxoacyl-[acyl-carrier-protein] reductase (n-C14:0) | 3-Oxotetradecanoyl-[acyl-carrier protein] + H+ + NADPH <-> (R)-3-Hydroxytetradecanoyl-[acyl-carrier protein] + NADP+ | cytosol | 2.3.1.86 | BARVI_RS08845 [WP_025278889_1] or fabG [WP_025279307_1] | -
3-hydroxyacyl-[acyl-carrier-protein] dehydratase (n-C14:0) | (R)-3-Hydroxytetradecanoyl-[acyl-carrier protein] -> H2O + Trans-Tetradec-2-enoyl-[acyl-carrier protein] | cytosol | 4.2.1.59 | - | -
Enoyl-[acyl-carrier-protein] reductase (NADH) (n-C14:0) | H+ + NADH + Trans-Tetradec-2-enoyl-[acyl-carrier protein] -> Myristoyl-ACP (n-C14:0ACP) + NAD+ | cytosol | 2.3.1.- | BARVI_RS04570 [WP_025278094_1] | -
3-oxoacyl-[acyl-carrier-protein] synthase (n-C16:0) | H+ + Malonyl-[acyl-carrier protein] + Myristoyl-ACP (n-C14:0ACP) -> 3-Oxohexadecanoyl-[acyl-carrier protein] + Acyl carrier protein + CO2 | cytosol | 2.3.1.86 | fabF [WP_025278501_1] or BARVI_RS06180 [WP_038534292_1] | -
3-oxoacyl-[acyl-carrier-protein] reductase (n-C16:0) | 3-Oxohexadecanoyl-[acyl-carrier protein] + H+ + NADPH <-> R-3-hydroxypalmitoyl-[acyl-carrier protein] + NADP+ | cytosol | 2.3.1.86 | BARVI_RS08845 [WP_025278889_1] or fabG [WP_025279307_1] | -
3-hydroxyacyl-[acyl-carrier-protein] dehydratase (n-C16:0) | R-3-hydroxypalmitoyl-[acyl-carrier protein] -> H2O + Trans-Hexadec-2-enoyl-[acyl-carrier protein] | cytosol | 4.2.1.59 | - | -
Enoyl-[acyl-carrier-protein] reductase (NADH) (n-C16:0) | H+ + NADH + Trans-Hexadec-2-enoyl-[acyl-carrier protein] -> NAD+ + Palmitoyl-ACP (n-C16:0ACP) | cytosol | 1.3.1.9 | BARVI_RS04570 [WP_025278094_1] | -
3-oxoacyl-[acyl-carrier-protein] synthase (n-C18:0) | H+ + Malonyl-[acyl-carrier protein] + Palmitoyl-ACP (n-C16:0ACP) -> 3-Oxooctadecanoyl-[acyl-carrier protein] + Acyl carrier protein + CO2 | cytosol | 2.3.1.41 | fabF [WP_025278501_1] or BARVI_RS06180 [WP_038534292_1] | -
3-oxoacyl-[acyl-carrier-protein] reductase (n-C18:0) | 3-Oxooctadecanoyl-[acyl-carrier protein] + H+ + NADPH <-> (R)-3-Hydroxyoctadecanoyl-[acyl-carrier protein] + NADP+ | cytosol | 1.1.1.100 | BARVI_RS08845 [WP_025278889_1] or fabG [WP_025279307_1] | -
3-hydroxyacyl-[acyl-carrier-protein] dehydratase (n-C18:0) | (R)-3-Hydroxyoctadecanoyl-[acyl-carrier protein] -> H2O + Trans-octadec-2-enoyl-[acyl-carrier protein] | cytosol | 4.2.1.61 | - | -
Enoyl-[acyl-carrier-protein] reductase (NADH) (n-C18:0) | H+ + NADH + Trans-octadec-2-enoyl-[acyl-carrier protein] -> NAD+ + Octadecanoyl-ACP (n-C18:0ACP) | cytosol | 1.3.1.9 | BARVI_RS04570 [WP_025278094_1] | -
Enoyl-[acyl-carrier-protein] reductase (NADPH) (n-C18:0) | H+ + NADPH + Trans-octadec-2-enoyl-[acyl-carrier protein] -> NADP+ + Octadecanoyl-ACP (n-C18:0ACP) | cytosol | 1.3.1.10 | BARVI_RS04570 [WP_025278094_1] | -
Acyl-[acyl-carrier-protein] synthetase (n-C14:0) | Acyl carrier protein + ATP + Tetradecanoate (n-C14:0) -> AMP + Myristoyl-ACP (n-C14:0ACP) + Diphosphate | cytosol | 6.2.1.20 | BARVI_RS01595 [WP_025277542_1] | -
Acyl-[acyl-carrier-protein] synthetase  (n-C14:1) | Acyl carrier protein + ATP + Tetradecenoate (n-C14:1) -> AMP + Diphosphate + Cis-tetradec-7-enoyl-[acyl-carrier protein] (n-C14:1) | cytosol | 6.2.1.20 | BARVI_RS01595 [WP_025277542_1] | -
3-oxoacyl-[acyl-carrier-protein] synthase (n-C16:1) | H+ + Malonyl-[acyl-carrier protein] + Cis-tetradec-7-enoyl-[acyl-carrier protein] (n-C14:1) -> 3-oxo-cis-palm-9-eoyl-[acyl-carrier protein] + Acyl carrier protein + CO2 | cytosol | 2.3.1.41 | fabF [WP_025278501_1] or BARVI_RS06180 [WP_038534292_1] | -
3-oxoacyl-[acyl-carrier-protein] reductase (n-C16:1) | 3-oxo-cis-palm-9-eoyl-[acyl-carrier protein] + H+ + NADPH -> (R)-3-hydroxy-cis-palm-9-eoyl-[acyl-carrier protein] + NADP+ | cytosol | 1.1.1.100 | BARVI_RS08845 [WP_025278889_1] or fabG [WP_025279307_1] | -
3-hydroxyacyl-[acyl-carrier-protein] dehydratase (n-C16:1) | (R)-3-hydroxy-cis-palm-9-eoyl-[acyl-carrier protein] -> H2O + Trans-3-cis-9-palmitoleoyl-[acyl-carrier protein] | cytosol | 4.2.1.61 | - | -
Enoyl-[acyl-carrier-protein] reductase (NADH) (n-C16:1) | H+ + NADH + Trans-3-cis-9-palmitoleoyl-[acyl-carrier protein] -> Cis-hexadec-9-enoyl-[acyl-carrier protein] (n-C16:1) + NAD+ | cytosol | 1.3.1.9 | BARVI_RS04570 [WP_025278094_1] | -
3-oxoacyl-[acyl-carrier-protein] synthase (n-C18:1) | H+ + Cis-hexadec-9-enoyl-[acyl-carrier protein] (n-C16:1) + Malonyl-[acyl-carrier protein] -> 3-oxo-cis-vacc-11-enoyl-[acyl-carrier protein] + Acyl carrier protein + CO2 | cytosol | 2.3.1.179 | fabF [WP_025278501_1] or BARVI_RS06180 [WP_038534292_1] | -
3-oxoacyl-[acyl-carrier-protein] reductase (n-C18:1) | 3-oxo-cis-vacc-11-enoyl-[acyl-carrier protein] + H+ + NADPH -> (R)-3-hydroxy-cis-vacc-11-enoyl-[acyl-carrier protein] + NADP+ | cytosol | 1.1.1.100 | BARVI_RS08845 [WP_025278889_1] or fabG [WP_025279307_1] | -
3-hydroxyacyl-[acyl-carrier-protein] dehydratase (n-C18:1) | (R)-3-hydroxy-cis-vacc-11-enoyl-[acyl-carrier protein] -> H2O + Trans-3-cis-11-vacceoyl-[acyl-carrier protein] | cytosol | 4.2.1.61 | - | -
Enoyl-[acyl-carrier-protein] reductase (NADH) (n-C18:1) | H+ + NADH + Trans-3-cis-11-vacceoyl-[acyl-carrier protein] -> NAD+ + Cis-octadec-11-enoyl-[acyl-carrier protein] (n-C18:1) | cytosol | 1.3.1.9 | BARVI_RS04570 [WP_025278094_1] | -
Enoyl-[acyl-carrier-protein] reductase (NADPH) (n-C18:1) | H+ + NADPH + Trans-3-cis-11-vacceoyl-[acyl-carrier protein] -> NADP+ + Cis-octadec-11-enoyl-[acyl-carrier protein] (n-C18:1) | cytosol | 1.3.1.10 | BARVI_RS04570 [WP_025278094_1] | -
Acyl-[acyl-carrier-protein] synthetase  (n-C16:0) | Acyl carrier protein + ATP + Hexadecanoate (n-C16:0) -> AMP + Palmitoyl-ACP (n-C16:0ACP) + Diphosphate | cytosol | 6.2.1.20 | BARVI_RS01595 [WP_025277542_1] | -
Acyl-[acyl-carrier-protein] synthetase  (n-C16:1) | Acyl carrier protein + ATP + Hexadecenoate (n-C16:1) -> AMP + Cis-hexadec-9-enoyl-[acyl-carrier protein] (n-C16:1) + Diphosphate | cytosol | - | BARVI_RS01595 [WP_025277542_1] | -
Acyl-[acyl-carrier-protein] synthetase  (n-C18:1) | Acyl carrier protein + ATP + Octadecenoate (n-C18:1) -> AMP + Cis-octadec-11-enoyl-[acyl-carrier protein] (n-C18:1) + Diphosphate | cytosol | - | BARVI_RS01595 [WP_025277542_1] | -
Acyl-[acyl-carrier-protein] synthetase  (n-C18:0) | Acyl carrier protein + ATP + Octadecanoate (n-C18:0) -> AMP + Octadecanoyl-ACP (n-C18:0ACP) + Diphosphate | cytosol | 6.2.1.20 | BARVI_RS01595 [WP_025277542_1] | -
Acyl-[acyl-carrier-protein] synthetase  (n-C12:0) | Acyl carrier protein + ATP + Dodecanoate (n-C12:0) -> AMP + Dodecanoyl-ACP (n-C12:0ACP) + Diphosphate | cytosol | 6.2.1. | BARVI_RS01595 [WP_025277542_1] | -
Acyl-[acyl-carrier-protein] synthetase  (n-C10:0) | Acyl carrier protein + ATP + Decanoate (n-C10:0) -> AMP + Decanoyl-ACP (n-C10:0ACP) + Diphosphate | cytosol | 6.2.1.20 | BARVI_RS01595 [WP_025277542_1] | -
Acyl-[acyl-carrier-protein] synthetase  (n-C8:0) | Acyl carrier protein + ATP + Octanoate (n-C8:0) -> AMP + Octanoyl-ACP (n-C8:0ACP) + Diphosphate | cytosol | 6.2.1. | BARVI_RS01595 [WP_025277542_1] | -
Enoyl-[acyl-carrier-protein] reductase (NADPH) (n-C16:1) | H+ + NADPH + Trans-3-cis-9-palmitoleoyl-[acyl-carrier protein] -> Cis-hexadec-9-enoyl-[acyl-carrier protein] (n-C16:1) + NADP+ | cytosol | 1.3.1.10 | BARVI_RS04570 [WP_025278094_1] | -
Enoyl-[acyl-carrier-protein] reductase (NADPH) (n-C16:0) | H+ + NADPH + Trans-Hexadec-2-enoyl-[acyl-carrier protein] -> NADP+ + Palmitoyl-ACP (n-C16:0ACP) | cytosol | 1.3.1.10 | BARVI_RS04570 [WP_025278094_1] | -
Enoyl-[acyl-carrier-protein] reductase (NADPH) (n-C14:0) | H+ + NADPH + Trans-Tetradec-2-enoyl-[acyl-carrier protein] -> Myristoyl-ACP (n-C14:0ACP) + NADP+ | cytosol | 2.3.1.86 | BARVI_RS04570 [WP_025278094_1] | -
Enoyl-[acyl-carrier-protein] reductase (NADPH) (n-C12:0) | H+ + NADPH + Trans-Dodec-2-enoyl-[acyl-carrier protein] -> Dodecanoyl-ACP (n-C12:0ACP) + NADP+ | cytosol | 2.3.1.86 | BARVI_RS04570 [WP_025278094_1] | -
Enoyl-[acyl-carrier-protein] reductase (NADPH) (n-C10:0) | H+ + NADPH + Trans-Dec-2-enoyl-[acyl-carrier protein] -> Decanoyl-ACP (n-C10:0ACP) + NADP+ | cytosol | 2.3.1.86 | BARVI_RS04570 [WP_025278094_1] | -
Trans-2-decenoyl-ACP isomerase | Trans-Dec-2-enoyl-[acyl-carrier protein] <-> Cis-dec-3-enoyl-[acyl-carrier protein] (n-C10:1) | cytosol | - | - | -
3-oxoacyl-[acyl-carrier-protein] synthase (n-C12:1) | Cis-dec-3-enoyl-[acyl-carrier protein] (n-C10:1) + H+ + Malonyl-[acyl-carrier protein] -> 3-oxo-cis-dodec-5-enoyl-[acyl-carrier protein] + Acyl carrier protein + CO2 | cytosol | 2.3.1.41 | fabF [WP_025278501_1] or BARVI_RS06180 [WP_038534292_1] | -
3-oxoacyl-[acyl-carrier-protein] reductase (n-C12:1) | 3-oxo-cis-dodec-5-enoyl-[acyl-carrier protein] + H+ + NADPH -> (R)-3-hydroxy-cis-dodec-5-enoyl-[acyl-carrier protein] + NADP+ | cytosol | 1.1.1.100 | BARVI_RS08845 [WP_025278889_1] or fabG [WP_025279307_1] | -
3-hydroxyacyl-[acyl-carrier-protein] dehydratase (n-C12:1) | (R)-3-hydroxy-cis-dodec-5-enoyl-[acyl-carrier protein] -> H2O + Trans-3-cis-5-dodecenoyl-[acyl-carrier protein] | cytosol | 4.2.1.61 | - | -
Enoyl-[acyl-carrier-protein] reductase (NADH) (n-C12:1) | H+ + NADH + Trans-3-cis-5-dodecenoyl-[acyl-carrier protein] -> Cis-dodec-5-enoyl-[acyl-carrier protein] (n-C12:1) + NAD+ | cytosol | 1.3.1.9 | BARVI_RS04570 [WP_025278094_1] | -
3-oxoacyl-[acyl-carrier-protein] synthase (n-C14:1) | Cis-dodec-5-enoyl-[acyl-carrier protein] (n-C12:1) + H+ + Malonyl-[acyl-carrier protein] -> 3-oxo-cis-myristol-7-eoyl-[acyl-carrier protein] + Acyl carrier protein + CO2 | cytosol | 2.3.1.41 | fabF [WP_025278501_1] or BARVI_RS06180 [WP_038534292_1] | -
3-oxoacyl-[acyl-carrier-protein] reductase (n-C14:1) | 3-oxo-cis-myristol-7-eoyl-[acyl-carrier protein] + H+ + NADPH -> (R)-3-hydroxy-cis-myristol-7-eoyl-[acyl-carrier protein] + NADP+ | cytosol | 1.1.1.100 | BARVI_RS08845 [WP_025278889_1] or fabG [WP_025279307_1] | -
3-hydroxyacyl-[acyl-carrier-protein] dehydratase (n-C14:1) | (R)-3-hydroxy-cis-myristol-7-eoyl-[acyl-carrier protein] -> H2O + Trans-3-cis-7-myristoleoyl-[acyl-carrier protein] | cytosol | 4.2.1.61 | - | -
Enoyl-[acyl-carrier-protein] reductase (NADH) (n-C14:1) | H+ + NADH + Trans-3-cis-7-myristoleoyl-[acyl-carrier protein] -> NAD+ + Cis-tetradec-7-enoyl-[acyl-carrier protein] (n-C14:1) | cytosol | 1.3.1.9 | BARVI_RS04570 [WP_025278094_1] | -
Enoyl-[acyl-carrier-protein] reductase (NADPH) (n-C14:1) | H+ + NADPH + Trans-3-cis-7-myristoleoyl-[acyl-carrier protein] -> NADP+ + Cis-tetradec-7-enoyl-[acyl-carrier protein] (n-C14:1) | cytosol | 1.3.1.10 | BARVI_RS04570 [WP_025278094_1] | -
Enoyl-[acyl-carrier-protein] reductase (NADPH) (n-C12:1) | H+ + NADPH + Trans-3-cis-5-dodecenoyl-[acyl-carrier protein] -> Cis-dodec-5-enoyl-[acyl-carrier protein] (n-C12:1) + NADP+ | cytosol | 1.3.1.10 | BARVI_RS04570 [WP_025278094_1] | -
Enoyl-[acyl-carrier-protein] reductase (NADPH) (n-C8:0) | H+ + NADPH + Trans-Oct-2-enoyl-[acyl-carrier protein] -> NADP+ + Octanoyl-ACP (n-C8:0ACP) | cytosol | 2.3.1.86 | BARVI_RS04570 [WP_025278094_1] | -
Enoyl-[acyl-carrier-protein] reductase (NADPH) (n-C6:0) | H+ + NADPH + Trans-Hex-2-enoyl-[acyl-carrier protein] -> Hexanoyl-ACP (n-C6:0ACP) + NADP+ | cytosol | 2.3.1.86 | BARVI_RS04570 [WP_025278094_1] | -
Enoyl-[acyl-carrier-protein] reductase (NADPH) (n-C4:0) | But-2-enoyl-[acyl-carrier protein] + H+ + NADPH -> Butyryl-ACP (n-C4:0ACP) + NADP+ | cytosol | 2.3.1.86 | BARVI_RS04570 [WP_025278094_1] | -
D-alanine-D-alanine ligase (reversible) | 2 D-Alanine + ATP <-> ADP + D-Alanyl-D-alanine + H+ + Phosphate | cytosol | 6.3.2.4 | BARVI_RS05015 [WP_025278183_1] | -
UDP-N-acetylmuramoyl-L-alanyl-D-glutamyl-meso-2,6-diaminopimeloyl-D-alanyl-D-alanine synthetase | D-Alanyl-D-alanine + ATP + UDP-N-acetylmuramoyl-L-alanyl-D-gamma-glutamyl-meso-2,6-diaminopimelate -> ADP + H+ + Phosphate + UDP-N-acetylmuramoyl-L-alanyl-D-glutamyl-meso-2,6-diaminopimeloyl-D-alanyl-D-alanine | cytosol | 6.3.2.10 | BARVI_RS05010 [WP_025278182_1] | -
Phospho-N-acetylmuramoyl-pentapeptide-transferase (meso-2,6-diaminopimelate) | Undecaprenyl phosphate + UDP-N-acetylmuramoyl-L-alanyl-D-glutamyl-meso-2,6-diaminopimeloyl-D-alanyl-D-alanine -> Undecaprenyl-diphospho-N-acetylmuramoyl-L-alanyl-D-glutamyl-meso-2,6-diaminopimeloyl-D-alanyl-D-alanine + UMP | cytosol | 2.7.8.13 | mraY [WP_025278459_1] | -
UDP-N-acetylglucosamine-N-acetylmuramyl-(pentapeptide)pyrophosphoryl-undecaprenol N-acetylglucosamine transferase | UDP-N-acetyl-D-glucosamine + Undecaprenyl-diphospho-N-acetylmuramoyl-L-alanyl-D-glutamyl-meso-2,6-diaminopimeloyl-D-alanyl-D-alanine -> H+ + Undecaprenyl-diphospho-N-acetylmuramoyl-(N-acetylglucosamine)-L-ala-D-glu-meso-2,6-diaminopimeloyl-D-ala-D-ala + UDP | cytosol | 2.4.1.227 | murG [WP_025278456_1] | -
Ethanolamine ammonia-lyase | Ethanolamine -> Acetaldehyde + Ammonium | cytosol | 4.3.1.7 | - | -
Fatty-acid-CoA ligase (decanoate transport via vectoral Co-A coupling) | ATP [cytosol] + CoA [cytosol] + Decanoate (n-C10:0) [periplasm] + H+ [periplasm] -> AMP [cytosol] + Decanoyl-CoA (n-C10:0CoA) [cytosol] + H+ [cytosol] + Diphosphate [cytosol] | several | - | BARVI_RS08965 [WP_025278913_1] | -
Fatty-acid-CoA thioesterase (decanoate) | Decanoyl-CoA (n-C10:0CoA) + H2O -> CoA + Decanoate (n-C10:0) + H+ | cytosol | 3.1.2.2 | - | -
Fatty-acid-CoA ligase (dodecanoate transport via vectoral Co-A coupling) | ATP [cytosol] + CoA [cytosol] + Dodecanoate (n-C12:0) [periplasm] + H+ [periplasm] -> AMP [cytosol] + Dodecanoyl-CoA (n-C12:0CoA) [cytosol] + H+ [cytosol] + Diphosphate [cytosol] | several | - | BARVI_RS08965 [WP_025278913_1] | -
Fatty-acid-CoA ligase (tetradecanoate transport via vectoral Co-A coupling) | ATP [cytosol] + CoA [cytosol] + H+ [periplasm] + Tetradecanoate (n-C14:0) [periplasm] -> AMP [cytosol] + H+ [cytosol] + Diphosphate [cytosol] + Tetradecanoyl-CoA (n-C14:0CoA) [cytosol] | several | - | BARVI_RS08965 [WP_025278913_1] | -
Fatty-acid-CoA thioesterase (tetradecanoate) | H2O + Tetradecanoyl-CoA (n-C14:0CoA) -> CoA + H+ + Tetradecanoate (n-C14:0) | cytosol | 3.1.2.2 | - | -
Fatty-acid-CoA ligase (tetradecenoate transport via vectoral Co-A coupling) | ATP [cytosol] + CoA [cytosol] + H+ [periplasm] + Tetradecenoate (n-C14:1) [periplasm] -> AMP [cytosol] + H+ [cytosol] + Diphosphate [cytosol] + Tetradecenoyl-CoA (n-C14:1CoA) [cytosol] | several | - | BARVI_RS08965 [WP_025278913_1] | -
Fatty-acid-CoA thioesterase (tetradecenoate) | H2O + Tetradecenoyl-CoA (n-C14:1CoA) -> CoA + H+ + Tetradecenoate (n-C14:1) | cytosol | - | - | -
Fatty-acid-CoA ligase (hexadecanoate transport via vectoral Co-A coupling) | ATP [cytosol] + CoA [cytosol] + H+ [periplasm] + Hexadecanoate (n-C16:0) [periplasm] -> AMP [cytosol] + H+ [cytosol] + Palmitoyl-CoA (n-C16:0CoA) [cytosol] + Diphosphate [cytosol] | several | - | BARVI_RS08965 [WP_025278913_1] | -
Fatty-acid-CoA thioesterase (hexadecanoate) | H2O + Palmitoyl-CoA (n-C16:0CoA) -> CoA + H+ + Hexadecanoate (n-C16:0) | cytosol | 3.1.2.22 | - | -
Fatty-acid-CoA ligase (hexadecenoate transport via vectoral Co-A coupling) | ATP [cytosol] + CoA [cytosol] + H+ [periplasm] + Hexadecenoate (n-C16:1) [periplasm] -> AMP [cytosol] + H+ [cytosol] + Hexadecenoyl-CoA (n-C16:1CoA) [cytosol] + Diphosphate [cytosol] | several | - | BARVI_RS08965 [WP_025278913_1] | -
Fatty-acid-CoA thioesterase (hexadecenoate) | H2O + Hexadecenoyl-CoA (n-C16:1CoA) -> CoA + H+ + Hexadecenoate (n-C16:1) | cytosol | - | - | -
Fatty-acid-CoA ligase (octadecanoate transport via vectoral Co-A coupling) | ATP [cytosol] + CoA [cytosol] + H+ [periplasm] + Octadecanoate (n-C18:0) [periplasm] -> AMP [cytosol] + H+ [cytosol] + Diphosphate [cytosol] + Stearoyl-CoA (n-C18:0CoA) [cytosol] | several | - | BARVI_RS08965 [WP_025278913_1] | -
Fatty-acid-CoA thioesterase (octadecanoate) | H2O + Stearoyl-CoA (n-C18:0CoA) -> CoA + H+ + Octadecanoate (n-C18:0) | cytosol | 3.1.2.2 | - | -
Fatty-acid-CoA ligase (octadecenoate transport via vectoral Co-A coupling) | ATP [cytosol] + CoA [cytosol] + H+ [periplasm] + Octadecenoate (n-C18:1) [periplasm] -> AMP [cytosol] + H+ [cytosol] + Octadecenoyl-CoA (n-C18:1CoA) [cytosol] + Diphosphate [cytosol] | several | - | BARVI_RS08965 [WP_025278913_1] | -
Fatty-acid-CoA thioesterase (octadecenoate) | H2O + Octadecenoyl-CoA (n-C18:1CoA) -> CoA + H+ + Octadecenoate (n-C18:1) | cytosol | - | - | -
Fatty-acid-CoA ligase (hexanoate transport via vectoral Co-A coupling) | ATP [cytosol] + CoA [cytosol] + H+ [periplasm] + Hexanoate (n-C6:0) [periplasm] -> AMP [cytosol] + H+ [cytosol] + Hexanoyl-CoA (n-C6:0CoA) [cytosol] + Diphosphate [cytosol] | several | - | BARVI_RS08965 [WP_025278913_1] | -
Fatty-acid-CoA thioesterase (hexanoate) | H2O + Hexanoyl-CoA (n-C6:0CoA) -> CoA + H+ + Hexanoate (n-C6:0) | cytosol | - | - | -
Fatty-acid-CoA ligase (octanoate transport via vectoral Co-A coupling) | ATP [cytosol] + CoA [cytosol] + H+ [periplasm] + Octanoate (n-C8:0) [periplasm] -> AMP [cytosol] + H+ [cytosol] + Octanoyl-CoA (n-C8:0CoA) [cytosol] + Diphosphate [cytosol] | several | - | BARVI_RS08965 [WP_025278913_1] | -
Fatty-acid-CoA thioesterase (octanoate) | H2O + Octanoyl-CoA (n-C8:0CoA) -> CoA + H+ + Octanoate (n-C8:0) | cytosol | - | - | -
Glucosamine-1-phosphate N-acetyltransferase | Acetyl-CoA + D-Glucosamine 1-phosphate -> N-Acetyl-D-glucosamine 1-phosphate + CoA + H+ | cytosol | 2.3.1.157 | BARVI_RS07990 [WP_025278731_1] | -
UDP-N-acetylglucosamine diphosphorylase | N-Acetyl-D-glucosamine 1-phosphate + H+ + UTP -> Diphosphate + UDP-N-acetyl-D-glucosamine | cytosol | 2.7.7.23 | BARVI_RS07990 [WP_025278731_1] | -
UDP-N-acetylglucosamine 1-carboxyvinyltransferase | Phosphoenolpyruvate + UDP-N-acetyl-D-glucosamine -> Phosphate + UDP-N-acetyl-3-O-(1-carboxyvinyl)-D-glucosamine | cytosol | 2.5.1.7 | murA [WP_025277282_1] | -
UDP-N-acetylenolpyruvoylglucosamine reductase | H+ + NADPH + UDP-N-acetyl-3-O-(1-carboxyvinyl)-D-glucosamine -> NADP+ + UDP-N-acetylmuramate | cytosol | 1.3.1.98 | murB [WP_025277510_1] | -
UDP-N-acetylmuramoyl-L-alanine synthetase | L-Alanine + ATP + UDP-N-acetylmuramate -> ADP + H+ + Phosphate + UDP-N-acetylmuramoyl-L-alanine | cytosol | 6.3.2.8 | murC [WP_025278455_1] | -
UDP-N-acetylmuramoyl-L-alanyl-D-glutamate synthetase | ATP + D-Glutamate + UDP-N-acetylmuramoyl-L-alanine -> ADP + H+ + Phosphate + UDP-N-acetylmuramoyl-L-alanyl-D-glutamate | cytosol | 6.3.2.9 | murD [WP_025278458_1] | -
UDP-N-acetylmuramoyl-L-alanyl-D-glutamyl-meso-2,6-diaminopimelate synthetase | Meso-2,6-Diaminoheptanedioate + ATP + UDP-N-acetylmuramoyl-L-alanyl-D-glutamate -> ADP + H+ + Phosphate + UDP-N-acetylmuramoyl-L-alanyl-D-gamma-glutamyl-meso-2,6-diaminopimelate | cytosol | 6.3.2.13 | BARVI_RS06520 [WP_025278460_1] | -
Alpha-D-glucose cytidylyltransferase | CTP + D-Glucose 1-phosphate + H+ <-> Diphosphate + CDP-glucose | cytosol | 2.7.7.33 | - | -
CDP glucose 4 6 dehydratase | CDP-glucose -> H2O + CDP-4-dehydro-6-deoxy-D-glucose | cytosol | 4.2.1.45 | - | -
CDP 4 dehydro 6 deoxyglucose reductase | H+ + NADH + CDP-4-dehydro-6-deoxy-D-glucose -> H2O + NAD+ + CDP-4-dehydro-3-6-dideoxy-D-glucose | cytosol | - | - | -
CDP abequose synthase | H+ + NADH + CDP-4-dehydro-3-6-dideoxy-D-glucose -> NAD+ + CDP-abequose | cytosol | - | - | -
Glucose-1-phosphate thymidylyltransferase | DTTP + D-Glucose 1-phosphate + H+ -> DTDPglucose + Diphosphate | cytosol | 2.7.7.24 | rfbA [WP_025277810_1] | -
DTDPglucose 4,6-dehydratase | DTDPglucose -> DTDP-4-dehydro-6-deoxy-D-glucose + H2O | cytosol | 4.2.1.46 | BARVI_RS03035 [WP_025277811_1] | -
DTDP-4-dehydrorhamnose 3,5-epimerase | DTDP-4-dehydro-6-deoxy-D-glucose -> DTDP-4-dehydro-6-deoxy-L-mannose | cytosol | 5.1.3.13 | rfbC [WP_025278734_1] | -
DTDP-4-dehydrorhamnose reductase | DTDP-4-dehydro-6-deoxy-L-mannose + H+ + NADPH -> DTDP-L-rhamnose + NADP+ | cytosol | 1.1.1.133 | rfbD [WP_025278033_1] | -
Glutamate racemase | D-Glutamate <-> L-Glutamate | cytosol | 5.1.1.3 | WP_038534697.1 | -
Mannose-1-phosphate guanylyltransferase (GDP) | GDP + H+ + D-Mannose 1-phosphate -> GDP-D-mannose + Phosphate | cytosol | 2.7.7.22 | BARVI_RS07235 [WP_038534307_1] | -
O-antigen Acetyl-Transferase | Acetyl-CoA + Undecaprenyl diphosphate galactose-rhamnose-mannose-abequose -> CoA + Undecaprenyl diphosphate galactose-rhamnose-mannose-abequose-acetyl | cytosol | - | - | -
Phosphoglucosamine mutase | D-Glucosamine 1-phosphate <-> D-Glucosamine 6-phosphate | cytosol | 5.4.2.10 | - | -
Undecaprenyl-diphosphatase | H2O + Undecaprenyl diphosphate -> H+ + Phosphate + Undecaprenyl phosphate | cytosol | - | BARVI_RS00720 [WP_025277374_1] or BARVI_RS07545 [WP_038534311_1] | -
Undecaprenyl-diphosphatase (periplasm) | H2O + Undecaprenyl diphosphate -> H+ + Phosphate + Undecaprenyl phosphate | extracellular space | - | BARVI_RS07545 [WP_038534311_1] | -
UDPglucose 6-dehydrogenase | H2O + 2 NAD+ + UDPglucose -> 3 H+ + 2 NADH + UDP-D-glucuronate | cytosol | 1.1.1.22 | BARVI_RS02850 [WP_025277777_1] | -